One carbon pool by folate in Clostridium sp. CAG:138
Subsystem of 1262775.0 (lanl/friendlyNets), a genome-scale metabolic model of Clostridium sp. CAG:138. It holds 9 reactions and 6 genes.
The model file names no subsystems; reactions are grouped by the subsystem or pathway that their identifiers have in BiGG, VMH, KEGG or MetaCyc, so a group may be only a fragment of its pathway.

1. 5,10-methylenetetrahydrofolate:NADP+ oxidoreductase (rxn00907_c0), EC 1.5.1.5
   NADP + 5-10-Methylenetetrahydrofolate ⇌ 5-10-Methenyltetrahydrofolate + NADPH  (cytosol)
   Genes: CDA51826.1 or CDA51177.1

2. 5,10-Methenyltetrahydrofolate 5-hydrolase(decyclizing) (rxn01211_c0), EC 3.5.4.9
   H2O + 5-10-Methenyltetrahydrofolate ⇌ 10-Formyltetrahydrofolate + H+  (cytosol)
   Genes: CDA51826.1 or CDA51177.1

3. 5-Formiminotetrahydrofolate ammonia-lyase (cyclizing) (rxn01654_c0), EC 4.3.1.4
   NH3 + 5-10-Methenyltetrahydrofolate → 5-Formiminotetrahydrofolate + 2 H+  (cytosol)
   Genes: CDA53214.1

4. rxn03005 (rxn03005_c0), EC 2.1.2.2
   N-Formyl-GAR + 2 H+ + Tetrahydrofolate ⇌ GAR + H2O + 5-10-Methenyltetrahydrofolate  (cytosol)
   Genes: CDA51171.1

5. S-Aminomethyldihydrolipoylprotein:(6S)-tetrahydrofolate aminomethyltransferase (ammonia-forming) (rxn01652_c0), EC 2.1.2.10
   H2O + 5-10-Methenyltetrahydrofolate ⇌ H+ + 5-Formyltetrahydrofolate  (cytosol)
   Genes: CDA51706.1

6. 5-Formyltetrahydrofolate cyclo-ligase (ADP-forming) (rxn01653_c0), EC 6.3.3.2
   5-Formyltetrahydrofolate + ATP → ADP + Phosphate + 5-10-Methenyltetrahydrofolate  (cytosol)
   Genes: CDA51260.1

7. 5-methyltetrahydrofolate:NADP+ oxidoreductase (rxn00910_c0), EC 1.5.1.20
   NADPH + H+ + 5-10-Methylenetetrahydrofolate → NADP + 5-Methyltetrahydrofolate  (cytosol)

8. Dihydrofolate:NADP+ oxidoreductase (rxn01602_c0), EC 1.5.1.3
   Folate + NADPH + H+ → Dihydrofolate + NADP  (cytosol)

9. 5,6,7,8-Tetrahydrofolate:NADP+ oxidoreductase (rxn00686_c0), EC 1.5.1.3
   NADPH + H+ + Dihydrofolate → NADP + Tetrahydrofolate  (cytosol)

Genes: CDA51826.1, CDA51177.1, CDA53214.1, CDA51260.1, CDA51171.1, CDA51706.1